AGORA2 Pseudomonas aeruginosa MRW44 1: Transport, periplasmatic (part 2 of 2)
Organism: Pseudomonas aeruginosa MRW44 1
364 reactions.
Reactions are grouped by the subsystem they have in other AGORA2 strains.

reaction | equation | compartment | EC | gene rule | PMID
Glycyl-L-methionine diffusion extracellular to periplasm | Glycyl-L-methionine [extracellular] ⇌ Glycyl-L-methionine [periplasm] | several | - | - | -
Glycyl-L-methionine transport via ABC system, periplasmatic | ATP [cytoplasm] + Glycyl-L-methionine [periplasm] + H2O [cytoplasm] → ADP [cytoplasm] + Glycyl-L-methionine [cytoplasm] + H+ [cytoplasm] + phosphate [cytoplasm] | several | - | - | -
Glycylphenylalanine diffusion extracellular to periplasm | Glycylphenylalanine [extracellular] ⇌ Glycylphenylalanine [periplasm] | several | - | - | -
Glycyl-L-phenylalanine transport via ABC system, periplasmatic | ATP [cytoplasm] + Glycylphenylalanine [periplasm] + H2O [cytoplasm] → ADP [cytoplasm] + Glycylphenylalanine [cytoplasm] + H+ [cytoplasm] + phosphate [cytoplasm] | several | - | - | -
Glycylproline diffusion extracellular to periplasm | Glycylproline [extracellular] ⇌ Glycylproline [periplasm] | several | - | - | -
Glycyl-L-proline transport via ABC system, periplasmatic | ATP [cytoplasm] + Glycylproline [periplasm] + H2O [cytoplasm] → ADP [cytoplasm] + Glycylproline [cytoplasm] + H+ [cytoplasm] + phosphate [cytoplasm] | several | - | - | -
Glycyl-L-tyrosine diffusion extracellular to periplasm | Glycyl-L-tyrosine [extracellular] ⇌ Glycyl-L-tyrosine [periplasm] | several | - | - | -
Glycyl-L-tyrosine transport via ABC system, periplasmatic | ATP [cytoplasm] + Glycyl-L-tyrosine [periplasm] + H2O [cytoplasm] → ADP [cytoplasm] + Glycyl-L-tyrosine [cytoplasm] + H+ [cytoplasm] + phosphate [cytoplasm] | several | - | - | -
Glycine diffusion extracellular to periplasm | Glycine [extracellular] ⇌ Glycine [periplasm] | several | - | - | -
Glycine Reversible Transport via Proton Symport, periplasmatic | Glycine [periplasm] + H+ [periplasm] ⇌ Glycine [cytoplasm] + H+ [cytoplasm] | several | - | - | -
Water diffusion extracellular to periplasm | H2O [extracellular] ⇌ H2O [periplasm] | several | - | - | -
H2O Transport via Diffusion, periplasmatic | H2O [periplasm] ⇌ H2O [cytoplasm] | several | - | - | -
Malonate diffusion extracellular to periplasm | Malonate [extracellular] ⇌ Malonate [periplasm] | several | - | - | -
Transport of malonate [extraorganism-cytosol](secondary symport), periplasmatic | Malonate [periplasm] + Sodium [periplasm] ⇌ Malonate [cytoplasm] + Sodium [cytoplasm] | several | - | - | -
Hexadecanoate (n-C16:0) diffusion extracellular to periplasm | Hexadecanoate (n-C16:0) [extracellular] ⇌ Hexadecanoate (n-C16:0) [periplasm] | several | - | - | -
Hexadecanoate transport via proton symport, periplasmatic | H+ [periplasm] + Hexadecanoate (n-C16:0) [periplasm] → H+ [cytoplasm] + Hexadecanoate (n-C16:0) [cytoplasm] | several | - | - | -
hexanesulfonate diffusion extracellular to periplasm | hexanesulfonate [extracellular] ⇌ hexanesulfonate [periplasm] | several | - | - | -
hexanesulfonate transport via ABC system, periplasmatic | ATP [cytoplasm] + H2O [cytoplasm] + hexanesulfonate [periplasm] → ADP [cytoplasm] + H+ [cytoplasm] + hexanesulfonate [cytoplasm] + phosphate [cytoplasm] | several | - | - | -
Mercury (Hg+2) ABC transporter, periplasmatic | ATP [cytoplasm] + H2O [cytoplasm] + Hg2+ [cytoplasm] → ADP [cytoplasm] + H+ [cytoplasm] + Hg2+ [periplasm] + phosphate [cytoplasm] | several | - | - | -
Hg2+ diffusion extracellular to periplasm | Hg2+ [extracellular] ⇌ Hg2+ [periplasm] | several | - | - | -
L-histidine diffusion extracellular to periplasm | L-histidine [extracellular] ⇌ L-histidine [periplasm] | several | - | - | -
Transport of L-Histidine by Y+ Transporter, periplasmatic | L-histidine [cytoplasm] ⇌ L-histidine [periplasm] | several | - | - | -
L-histidine transport via ABC system, periplasmatic | ATP [cytoplasm] + H2O [cytoplasm] + L-histidine [periplasm] → ADP [cytoplasm] + H+ [cytoplasm] + L-histidine [cytoplasm] + phosphate [cytoplasm] | several | 3.6.3.21 | - | -
L histidine transport in via proton symport, periplasmatic | H+ [periplasm] + L-histidine [periplasm] → H+ [cytoplasm] + L-histidine [cytoplasm] | several | - | - | -
Hypoxanthine diffusion extracellular to periplasm | Hypoxanthine [extracellular] ⇌ Hypoxanthine [periplasm] | several | - | - | -
Hypoxanthine Transport, periplasmatic | Hypoxanthine [periplasm] ⇌ Hypoxanthine [cytoplasm] | several | - | - | -
proton diffusion extracellular to periplasm | H+ [extracellular] ⇌ H+ [periplasm] | several | - | - | -
L-isoleucine diffusion extracellular to periplasm | L-isoleucine [extracellular] ⇌ L-isoleucine [periplasm] | several | - | - | -
L-isoleucine transport via ABC system, periplasmatic | ATP [cytoplasm] + H2O [cytoplasm] + L-isoleucine [periplasm] → ADP [cytoplasm] + H+ [cytoplasm] + L-isoleucine [cytoplasm] + phosphate [cytoplasm] | several | - | - | -
L-isoleucine reversible transport via proton symport, periplasmatic | H+ [periplasm] + L-isoleucine [periplasm] ⇌ H+ [cytoplasm] + L-isoleucine [cytoplasm] | several | - | - | -
Isethionic acid diffusion extracellular to periplasm | Isethionic acid [extracellular] ⇌ Isethionic acid [periplasm] | several | - | - | -
isethionate transport via ABC system, periplasmatic | ATP [cytoplasm] + H2O [cytoplasm] + Isethionic acid [periplasm] → ADP [cytoplasm] + H+ [cytoplasm] + Isethionic acid [cytoplasm] + phosphate [cytoplasm] | several | - | - | -
Isoniazid diffusion extracellular to periplasm | Isoniazid [extracellular] ⇌ Isoniazid [periplasm] | several | - | - | -
Isoniazid permease, periplasmatic | Isoniazid [periplasm] ⇌ Isoniazid [cytoplasm] | several | - | - | -
Isobutyrate, 2-Methylpropanoate diffusion extracellular to periplasm | Isobutyrate, 2-Methylpropanoate [extracellular] ⇌ Isobutyrate, 2-Methylpropanoate [periplasm] | several | - | - | -
Isobutyrate transport via proton symport, periplasmatic | H+ [periplasm] + Isobutyrate, 2-Methylpropanoate [periplasm] ⇌ H+ [cytoplasm] + Isobutyrate, 2-Methylpropanoate [cytoplasm] | several | - | - | -
Isovalerate, 3-Methylbutanoate diffusion extracellular to periplasm | Isovalerate, 3-Methylbutanoate [extracellular] ⇌ Isovalerate, 3-Methylbutanoate [periplasm] | several | - | - | -
Isovalerate transport via proton symport, periplasmatic | H+ [periplasm] + Isovalerate, 3-Methylbutanoate [periplasm] ⇌ H+ [cytoplasm] + Isovalerate, 3-Methylbutanoate [cytoplasm] | several | - | - | -
D-lactate diffusion extracellular to periplasm | D-lactate [extracellular] ⇌ D-lactate [periplasm] | several | - | - | -
D-Lactate Transport via Proton Symport, periplasmatic | H+ [periplasm] + D-lactate [periplasm] ⇌ H+ [cytoplasm] + D-lactate [cytoplasm] | several | - | - | -
L-lactate diffusion extracellular to periplasm | L-lactate [extracellular] ⇌ L-lactate [periplasm] | several | - | - | -
L-Lactate Reversible Transport via Proton Symport, periplasmatic | H+ [periplasm] + L-lactate [periplasm] ⇌ H+ [cytoplasm] + L-lactate [cytoplasm] | several | - | - | -
L-cysteate(1-) diffusion extracellular to periplasm | L-cysteate(1-) [extracellular] ⇌ L-cysteate(1-) [periplasm] | several | - | - | -
L-cysteate transport via ABC system, periplasmatic | L-cysteate(1-) [periplasm] + ATP [cytoplasm] + H2O [cytoplasm] → L-cysteate(1-) [cytoplasm] + ADP [cytoplasm] + H+ [cytoplasm] + phosphate [cytoplasm] | several | - | - | -
L-leucine diffusion extracellular to periplasm | L-leucine [extracellular] ⇌ L-leucine [periplasm] | several | - | - | -
L-leucine transport via ABC system, periplasmatic | ATP [cytoplasm] + H2O [cytoplasm] + L-leucine [periplasm] → ADP [cytoplasm] + H+ [cytoplasm] + L-leucine [cytoplasm] + phosphate [cytoplasm] | several | - | - | -
L-leucine reversible transport via proton symport, periplasmatic | H+ [periplasm] + L-leucine [periplasm] ⇌ H+ [cytoplasm] + L-leucine [cytoplasm] | several | - | - | -
Glycodeoxycholic Acid diffusion extracellular to periplasm | Glycodeoxycholic Acid [extracellular] ⇌ Glycodeoxycholic Acid [periplasm] | several | - | - | -
Maltose diffusion extracellular to periplasm | Maltose [extracellular] ⇌ Maltose [periplasm] | several | - | - | -
maltose transport via PEP:Pyr PTS, periplasmatic | Maltose [periplasm] + Phosphoenolpyruvate [cytoplasm] → Maltose 6-phosphate [cytoplasm] + Pyruvate [cytoplasm] | several | - | - | -
(S)-malate(2-) diffusion extracellular to periplasm | L-malate [extracellular] ⇌ L-malate [periplasm] | several | - | - | -
Malate transport via proton symport (2 H), periplasmatic | 2 H+ [periplasm] + L-malate [periplasm] → 2 H+ [cytoplasm] + L-malate [cytoplasm] | several | - | - | -
L-malate reversible transport via proton symport, periplasmatic | H+ [periplasm] + L-malate [periplasm] ⇌ H+ [cytoplasm] + L-malate [cytoplasm] | several | - | - | -
D-Mannose diffusion extracellular to periplasm | D-Mannose [extracellular] ⇌ D-Mannose [periplasm] | several | - | - | -
D-mannose transport via PEP:Pyr PTS, periplasmatic | D-Mannose [periplasm] + Phosphoenolpyruvate [cytoplasm] → D-Mannose 6-phosphate [cytoplasm] + Pyruvate [cytoplasm] | several | - | - | -
methanol diffusion extracellular to periplasm | methanol [extracellular] ⇌ methanol [periplasm] | several | - | - | -
Methanol Diffusion, periplasmatic | methanol [periplasm] ⇌ methanol [cytoplasm] | several | - | - | -
L-methionyl-L-alanine diffusion extracellular to periplasm | L-methionyl-L-alanine [extracellular] ⇌ L-methionyl-L-alanine [periplasm] | several | - | - | -
L-methionyl-L-alanine transport via ABC system, periplasmatic | ATP [cytoplasm] + H2O [cytoplasm] + L-methionyl-L-alanine [periplasm] → ADP [cytoplasm] + H+ [cytoplasm] + L-methionyl-L-alanine [cytoplasm] + phosphate [cytoplasm] | several | - | - | -
L-methionine-R-sulfoxide diffusion extracellular to periplasm | L-methionine-R-sulfoxide [extracellular] ⇌ L-methionine-R-sulfoxide [periplasm] | several | - | - | -
L-methionine R-oxide transport via ABC system, periplasmatic | ATP [cytoplasm] + H2O [cytoplasm] + L-methionine-R-sulfoxide [periplasm] → ADP [cytoplasm] + H+ [cytoplasm] + L-methionine-R-sulfoxide [cytoplasm] + phosphate [cytoplasm] | several | - | - | -
L-Methionine Sulfoxide diffusion extracellular to periplasm | L-Methionine Sulfoxide [extracellular] ⇌ L-Methionine Sulfoxide [periplasm] | several | - | - | -
L-methionine S-oxide transport via ABC system, periplasmatic | ATP [cytoplasm] + H2O [cytoplasm] + L-Methionine Sulfoxide [periplasm] → ADP [cytoplasm] + H+ [cytoplasm] + L-Methionine Sulfoxide [cytoplasm] + phosphate [cytoplasm] | several | - | - | -
D-Methionine diffusion extracellular to periplasm | D-Methionine [extracellular] ⇌ D-Methionine [periplasm] | several | - | - | -
D-methionine transport via ABC system, periplasmatic | ATP [cytoplasm] + H2O [cytoplasm] + D-Methionine [periplasm] → ADP [cytoplasm] + H+ [cytoplasm] + D-Methionine [cytoplasm] + phosphate [cytoplasm] | several | - | - | -
L-methionine diffusion extracellular to periplasm | L-methionine [extracellular] ⇌ L-methionine [periplasm] | several | - | - | -
L-methionine transport via ABC system, periplasmatic | ATP [cytoplasm] + H2O [cytoplasm] + L-methionine [periplasm] → ADP [cytoplasm] + H+ [cytoplasm] + L-methionine [cytoplasm] + phosphate [cytoplasm] | several | - | - | -
magnesium diffusion extracellular to periplasm | magnesium [extracellular] ⇌ magnesium [periplasm] | several | - | - | -
magnesium transport via ABC system, periplasmatic | ATP [cytoplasm] + H2O [cytoplasm] + magnesium [periplasm] → ADP [cytoplasm] + H+ [cytoplasm] + magnesium [cytoplasm] + phosphate [cytoplasm] | several | - | - | -
magnesium transport in/out via permease (no H+), periplasmatic | magnesium [cytoplasm] ⇌ magnesium [periplasm] | several | - | - | -
Menaquinone Secretion/ Uptake (Menaquinone 8), periplasmatic | Menaquinone 8 [cytoplasm] ⇌ Menaquinone 8 [periplasm] | several | - | - | -
Menaquinone 8 diffusion extracellular to periplasm | Menaquinone 8 [extracellular] ⇌ Menaquinone 8 [periplasm] | several | - | - | -
Mn2+ diffusion extracellular to periplasm | Mn2+ [extracellular] ⇌ Mn2+ [periplasm] | several | - | - | -
manganese transport in via proton symport, periplasmatic | H+ [periplasm] + Mn2+ [periplasm] → H+ [cytoplasm] + Mn2+ [cytoplasm] | several | - | - | -
D-Mannitol diffusion extracellular to periplasm | D-Mannitol [extracellular] ⇌ D-Mannitol [periplasm] | several | - | - | -
mannitol transport via PEP:Pyr PTS, periplasmatic | D-Mannitol [periplasm] + Phosphoenolpyruvate [cytoplasm] → D-Mannitol 1-phosphate [cytoplasm] + Pyruvate [cytoplasm] | several | - | - | -
3-(n-Morpholino)Propanesulfonic Acid diffusion extracellular to periplasm | 3-(n-Morpholino)Propanesulfonic Acid [extracellular] ⇌ 3-(n-Morpholino)Propanesulfonic Acid [periplasm] | several | - | - | -
MOPS transport via ABC system, periplasmatic | ATP [cytoplasm] + H2O [cytoplasm] + 3-(n-Morpholino)Propanesulfonic Acid [periplasm] → ADP [cytoplasm] + H+ [cytoplasm] + 3-(n-Morpholino)Propanesulfonic Acid [cytoplasm] + phosphate [cytoplasm] | several | - | - | -
methanesulfonate diffusion extracellular to periplasm | methanesulfonate [extracellular] ⇌ methanesulfonate [periplasm] | several | - | - | -
methanesulfonate transport via ABC system (periplasm), periplasmatic | ATP [cytoplasm] + H2O [cytoplasm] + methanesulfonate [periplasm] → ADP [cytoplasm] + H+ [cytoplasm] + methanesulfonate [cytoplasm] + phosphate [cytoplasm] | several | - | - | -
Nitrous oxide diffusion extracellular to periplasm | Nitrous oxide [extracellular] ⇌ Nitrous oxide [periplasm] | several | - | - | -
Nitrogen diffusion extracellular to periplasm | Nitrogen [extracellular] ⇌ Nitrogen [periplasm] | several | - | - | -
Sodium diffusion extracellular to periplasm | Sodium [extracellular] ⇌ Sodium [periplasm] | several | - | - | -
Nicotinate diffusion extracellular to periplasm | Nicotinate [extracellular] ⇌ Nicotinate [periplasm] | several | - | - | -
Uptake of Nicotinic Acid , periplasmatic | Nicotinate [periplasm] → Nicotinate [cytoplasm] | several | - | - | -
Sodium Proton Antiporter (H:Na Is 1:1), periplasmatic | H+ [periplasm] + Sodium [cytoplasm] ⇌ H+ [cytoplasm] + Sodium [periplasm] | several | - | - | -
Transport of Ammonium ion, periplasmatic | Ammonium [periplasm] ⇌ Ammonium [cytoplasm] | several | - | - | -
Ammonium diffusion extracellular to periplasm | Ammonium [extracellular] ⇌ Ammonium [periplasm] | several | - | - | -
NMN diffusion extracellular to periplasm | NMN [extracellular] ⇌ NMN [periplasm] | several | - | - | -
NMN permease, periplasmatic | NMN [periplasm] → NMN [cytoplasm] | several | - | - | -
Nitrite diffusion extracellular to periplasm | Nitrite [extracellular] ⇌ Nitrite [periplasm] | several | - | - | -
nitrite transport in via proton symport, reversible, periplasmatic | H+ [periplasm] + Nitrite [periplasm] ⇌ H+ [cytoplasm] + Nitrite [cytoplasm] | several | - | - | -
nitrate transport in via nitrite antiport, periplasmatic | Nitrite [cytoplasm] + Nitrate [periplasm] → Nitrite [periplasm] + Nitrate [cytoplasm] | several | - | - | -
Nitrate diffusion extracellular to periplasm | Nitrate [extracellular] ⇌ Nitrate [periplasm] | several | - | - | -
nitrate transport via ABC system, periplasmatic | ATP [cytoplasm] + H2O [cytoplasm] + Nitrate [periplasm] → ADP [cytoplasm] + H+ [cytoplasm] + Nitrate [cytoplasm] + phosphate [cytoplasm] | several | 3.6.3.26 | - | -
nitrate transport in via proton symport, periplasmatic | H+ [periplasm] + Nitrate [periplasm] → H+ [cytoplasm] + Nitrate [cytoplasm] | several | - | - | -
Nitric oxide diffusion extracellular to periplasm | Nitric oxide [extracellular] ⇌ Nitric oxide [periplasm] | several | - | - | -
O2 transport in via diffusion, periplasmatic | O2 [periplasm] → O2 [cytoplasm] | several | - | - | -
O2 diffusion extracellular to periplasm | O2 [extracellular] ⇌ O2 [periplasm] | several | - | - | -
octadecanoate (n-C18:0) diffusion extracellular to periplasm | octadecanoate (n-C18:0) [extracellular] ⇌ octadecanoate (n-C18:0) [periplasm] | several | - | - | -
Octadecanoate transport via proton symport, periplasmatic | H+ [periplasm] + octadecanoate (n-C18:0) [periplasm] → H+ [cytoplasm] + octadecanoate (n-C18:0) [cytoplasm] | several | - | - | -
Oxalate secretion by diffusion, periplasmatic | oxalate(2-) [cytoplasm] → oxalate(2-) [periplasm] | several | - | - | -
oxalate(2-) diffusion extracellular to periplasm | oxalate(2-) [extracellular] ⇌ oxalate(2-) [periplasm] | several | - | - | -
Lead diffusion extracellular to periplasm | Lead [extracellular] ⇌ Lead [periplasm] | several | - | - | -
Lead (Pb+2) ABC transporter, periplasmatic | ATP [cytoplasm] + H2O [cytoplasm] + Lead [cytoplasm] → ADP [cytoplasm] + H+ [cytoplasm] + Lead [periplasm] + phosphate [cytoplasm] | several | - | - | -
Protoheme diffusion extracellular to periplasm | Protoheme [extracellular] ⇌ Protoheme [periplasm] | several | - | - | -
Heme transport via ABC system, periplasmatic | ATP [cytoplasm] + H2O [cytoplasm] + Protoheme [periplasm] → ADP [cytoplasm] + H+ [cytoplasm] + Protoheme [cytoplasm] + phosphate [cytoplasm] | several | - | - | -
L-phenylalanine diffusion extracellular to periplasm | L-phenylalanine [extracellular] ⇌ L-phenylalanine [periplasm] | several | - | - | -
L-phenylalanine reversible transport via proton symport, periplasmatic | H+ [periplasm] + L-phenylalanine [periplasm] ⇌ H+ [cytoplasm] + L-phenylalanine [cytoplasm] | several | - | - | -
Pimelate diffusion extracellular to periplasm | Pimelate [extracellular] ⇌ Pimelate [periplasm] | several | - | - | -
pimelate transport via diffusion, reversible, periplasmatic | Pimelate [periplasm] ⇌ Pimelate [cytoplasm] | several | - | - | -
phosphate transport via ABC system, periplasmatic | ATP [cytoplasm] + H2O [cytoplasm] + phosphate [periplasm] → ADP [cytoplasm] + H+ [cytoplasm] + 2 phosphate [cytoplasm] | several | - | - | -
PIt6b irreversible, periplasmatic | H+ [periplasm] + phosphate [periplasm] → H+ [cytoplasm] + phosphate [cytoplasm] | several | - | - | -
PIt7ir, periplasmatic | 3 Sodium [periplasm] + phosphate [periplasm] → 3 Sodium [cytoplasm] + phosphate [cytoplasm] | several | - | - | -
hydrogenphosphate diffusion extracellular to periplasm | phosphate [extracellular] ⇌ phosphate [periplasm] | several | - | - | -
(R)-Pantothenate diffusion extracellular to periplasm | (R)-Pantothenate [extracellular] ⇌ (R)-Pantothenate [periplasm] | several | - | - | -
Pantothenate sodium symporter, periplasmatic | Sodium [periplasm] + (R)-Pantothenate [periplasm] → Sodium [cytoplasm] + (R)-Pantothenate [cytoplasm] | several | - | - | -
Propionate transport via proton symport reversible, periplasmatic | H+ [cytoplasm] + Propionate [cytoplasm] ⇌ H+ [periplasm] + Propionate [periplasm] | several | - | - | -
propionate diffusion extracellular to periplasm | Propionate [extracellular] ⇌ Propionate [periplasm] | several | - | - | -
Diphosphate export via proton symport, periplasmatic | H+ [cytoplasm] + Diphosphate [cytoplasm] → H+ [periplasm] + Diphosphate [periplasm] | several | - | - | -
Diphosphate diffusion extracellular to periplasm | Diphosphate [extracellular] ⇌ Diphosphate [periplasm] | several | - | - | -
L-proline diffusion extracellular to periplasm | L-proline [extracellular] ⇌ L-proline [periplasm] | several | - | - | -
Transport of Proline via Pat4, periplasmatic | L-proline [periplasm] ⇌ L-proline [cytoplasm] | several | - | - | -
L-proline transport via ABC system, periplasmatic | ATP [cytoplasm] + H2O [cytoplasm] + L-proline [periplasm] → ADP [cytoplasm] + H+ [cytoplasm] + phosphate [cytoplasm] + L-proline [cytoplasm] | several | - | - | -
L proline transport in via proton symport, periplasmatic | H+ [periplasm] + L-proline [periplasm] → H+ [cytoplasm] + L-proline [cytoplasm] | several | - | - | -
Na+/Proline-L Symporter, periplasmatic | Sodium [periplasm] + L-proline [periplasm] → Sodium [cytoplasm] + L-proline [cytoplasm] | several | - | - | -
Putrescine diffusion extracellular to periplasm | Putrescine [extracellular] ⇌ Putrescine [periplasm] | several | - | - | -
Putrescine-ABC transport, periplasmatic | ATP [cytoplasm] + H2O [cytoplasm] + Putrescine [periplasm] → ADP [cytoplasm] + H+ [cytoplasm] + phosphate [cytoplasm] + Putrescine [cytoplasm] | several | 3.6.3.31 | - | -
putrescine transport in via proton symport, periplasmatic | H+ [periplasm] + Putrescine [periplasm] ⇌ H+ [cytoplasm] + Putrescine [cytoplasm] | several | - | - | -
pyruvate diffusion extracellular to periplasm | Pyruvate [extracellular] ⇌ Pyruvate [periplasm] | several | - | - | -
R406 diffusion extracellular to periplasm | R406 [extracellular] ⇌ R406 [periplasm] | several | - | - | -
R788 (Fostamatinib) diffusion extracellular to periplasm | R788 (Fostamatinib) [extracellular] ⇌ R788 (Fostamatinib) [periplasm] | several | - | - | -
D-ribose diffusion extracellular to periplasm | D-ribose [extracellular] ⇌ D-ribose [periplasm] | several | - | - | -
D-ribose transport via ABC system, periplasmatic | ATP [cytoplasm] + H2O [cytoplasm] + D-ribose [periplasm] → ADP [cytoplasm] + H+ [cytoplasm] + phosphate [cytoplasm] + D-ribose [cytoplasm] | several | 3.6.3.17 | - | -
D-ribose transport out via ABC system, periplasmatic | ATP [cytoplasm] + H2O [cytoplasm] + D-ribose [cytoplasm] → ADP [cytoplasm] + H+ [cytoplasm] + phosphate [cytoplasm] + D-ribose [periplasm] | several | - | - | -
Salicin diffusion extracellular to periplasm | Salicin [extracellular] ⇌ Salicin [periplasm] | several | - | - | -
salicin transport via PEP:Pyr PTS, periplasmatic | Phosphoenolpyruvate [cytoplasm] + Salicin [periplasm] → Pyruvate [cytoplasm] + Salicin 6-phosphate [cytoplasm] | several | - | - | -
D-glucitol diffusion extracellular to periplasm | D-glucitol [extracellular] ⇌ D-glucitol [periplasm] | several | - | - | -
D sorbitol transport via PEPPyr PTS, periplasmatic | Phosphoenolpyruvate [cytoplasm] + D-glucitol [periplasm] → Pyruvate [cytoplasm] + D-Sorbitol 6-phosphate [cytoplasm] | several | - | - | -
L-serine diffusion extracellular to periplasm | L-serine [extracellular] ⇌ L-serine [periplasm] | several | - | - | -
Major Facilitator (Mfs) Tcdb:2.A.18.8.1, periplasmatic | H+ [periplasm] + L-serine [periplasm] → H+ [cytoplasm] + L-serine [cytoplasm] | several | - | - | -
sulfate diffusion extracellular to periplasm | sulfate [extracellular] ⇌ sulfate [periplasm] | several | - | - | -
sulfate transport in via proton symport, periplasmatic | H+ [periplasm] + sulfate [periplasm] ⇌ H+ [cytoplasm] + sulfate [cytoplasm] | several | - | - | -
sulfate transport via ABC system, periplasmatic | ATP [cytoplasm] + H2O [cytoplasm] + sulfate [periplasm] → ADP [cytoplasm] + H+ [cytoplasm] + phosphate [cytoplasm] + sulfate [cytoplasm] | several | 3.6.3.25 | - | -
Spermidine diffusion extracellular to periplasm | Spermidine [extracellular] ⇌ Spermidine [periplasm] | several | - | - | -
spermidine transport via ABC system, periplasmatic | ATP [cytoplasm] + H2O [cytoplasm] + Spermidine [periplasm] → ADP [cytoplasm] + H+ [cytoplasm] + phosphate [cytoplasm] + Spermidine [cytoplasm] | several | 3.6.3.31 | - | -
Succinate diffusion extracellular to periplasm | Succinate [extracellular] ⇌ Succinate [periplasm] | several | - | - | -
succinate transport via proton symport (2 H), periplasmatic | 2 H+ [periplasm] + Succinate [periplasm] → 2 H+ [cytoplasm] + Succinate [cytoplasm] | several | - | - | -
Succinate transport via diffusion, periplasmatic | Succinate [cytoplasm] ⇌ Succinate [periplasm] | several | - | - | -
Sucrose diffusion extracellular to periplasm | Sucrose [extracellular] ⇌ Sucrose [periplasm] | several | - | - | -
sucrose transport via PEP:Pyr PTS, periplasmatic | Phosphoenolpyruvate [cytoplasm] + Sucrose [periplasm] → Pyruvate [cytoplasm] + Sucrose 6-phosphate [cytoplasm] | several | - | - | -
sulfoacetate diffusion extracellular to periplasm | sulfoacetate [extracellular] ⇌ sulfoacetate [periplasm] | several | - | - | -
sulfoacetate transport via ABC system, periplasmatic | ATP [cytoplasm] + H2O [cytoplasm] + sulfoacetate [periplasm] → ADP [cytoplasm] + H+ [cytoplasm] + phosphate [cytoplasm] + sulfoacetate [cytoplasm] | several | - | - | -
Taurine diffusion extracellular to periplasm | Taurine [extracellular] ⇌ Taurine [periplasm] | several | - | - | -
taurine transport via ABC system, periplasmatic | ATP [cytoplasm] + H2O [cytoplasm] + Taurine [periplasm] → ADP [cytoplasm] + H+ [cytoplasm] + phosphate [cytoplasm] + Taurine [cytoplasm] | several | 3.6.3.36 | - | -
Taurocholate diffusion extracellular to periplasm | taurocholate [extracellular] ⇌ taurocholate [periplasm] | several | - | - | -
taurochenodeoxycholate diffusion extracellular to periplasm | taurochenodeoxycholate [extracellular] ⇌ taurochenodeoxycholate [periplasm] | several | - | - | -
Taurodeoxycholic acid diffusion extracellular to periplasm | Taurodeoxycholic acid [extracellular] ⇌ Taurodeoxycholic acid [periplasm] | several | - | - | -
Thiamin diffusion extracellular to periplasm | Thiamin [extracellular] ⇌ Thiamin [periplasm] | several | - | - | -
thiamine transport via ABC system, periplasmatic | ATP [cytoplasm] + H2O [cytoplasm] + Thiamin [periplasm] → ADP [cytoplasm] + H+ [cytoplasm] + phosphate [cytoplasm] + Thiamin [cytoplasm] | several | - | - | -
Thiamine Transport in via Proton Antiport, periplasmatic | H+ [cytoplasm] + Thiamin [periplasm] ⇌ H+ [periplasm] + Thiamin [cytoplasm] | several | - | - | -
Toluene transport via proton symport, periplasmatic | H+ [periplasm] + Toluene [periplasm] ⇌ H+ [cytoplasm] + Toluene [cytoplasm] | several | - | - | -
Trimethylamine N-oxide diffusion extracellular to periplasm | Trimethylamine N-oxide [extracellular] ⇌ Trimethylamine N-oxide [periplasm] | several | - | - | -
trimethylamine diffusion extracellular to periplasm | trimethylamine [extracellular] ⇌ trimethylamine [periplasm] | several | - | - | -
Trimethylamine transport via proton symport, reversible, periplasmatic | H+ [periplasm] + trimethylamine [periplasm] ⇌ H+ [cytoplasm] + trimethylamine [cytoplasm] | several | - | - | -
Trehalose diffusion extracellular to periplasm | Trehalose [extracellular] ⇌ Trehalose [periplasm] | several | - | - | -
trehalose transport via PEP:Pyr PTS, periplasmatic | Phosphoenolpyruvate [cytoplasm] + Trehalose [periplasm] → Pyruvate [cytoplasm] + alpha,alpha-Trehalose 6-phosphate [cytoplasm] | several | 2.7.1.69 | - | -
L-tryptophan diffusion extracellular to periplasm | L-tryptophan [extracellular] ⇌ L-tryptophan [periplasm] | several | - | - | -
L-tryptophan reversible transport via proton symport, periplasmatic | H+ [periplasm] + L-tryptophan [periplasm] ⇌ H+ [cytoplasm] + L-tryptophan [cytoplasm] | several | - | - | -
thiosulfate(2-) diffusion extracellular to periplasm | thiosulfate(2-) [extracellular] ⇌ thiosulfate(2-) [periplasm] | several | - | - | -
thiosulfate transport via ABC system, periplasmatic | ATP [cytoplasm] + H2O [cytoplasm] + thiosulfate(2-) [periplasm] → ADP [cytoplasm] + H+ [cytoplasm] + phosphate [cytoplasm] + thiosulfate(2-) [cytoplasm] | several | 3.6.3.25 | - | -
tetradecanoate (n-C14:0) diffusion extracellular to periplasm | tetradecanoate (n-C14:0) [extracellular] ⇌ tetradecanoate (n-C14:0) [periplasm] | several | - | - | -
Tetradecanoate transport via proton symport, periplasmatic | H+ [periplasm] + tetradecanoate (n-C14:0) [periplasm] → H+ [cytoplasm] + tetradecanoate (n-C14:0) [cytoplasm] | several | - | - | -
L-tyrosine diffusion extracellular to periplasm | L-tyrosine [extracellular] ⇌ L-tyrosine [periplasm] | several | - | - | -
L-tyrosine reversible transport via proton symport, periplasmatic | H+ [periplasm] + L-tyrosine [periplasm] ⇌ H+ [cytoplasm] + L-tyrosine [cytoplasm] | several | - | - | -
uracil diffusion extracellular to periplasm | uracil [extracellular] ⇌ uracil [periplasm] | several | - | - | -
uracil transport in via proton symport, periplasmatic | H+ [periplasm] + uracil [periplasm] → H+ [cytoplasm] + uracil [cytoplasm] | several | - | - | -
Urea diffusion extracellular to periplasm | Urea [extracellular] ⇌ Urea [periplasm] | several | - | - | -
Urea Transport via Facilitate Diffusion, periplasmatic | Urea [periplasm] ⇌ Urea [cytoplasm] | several | - | - | -
L-valine diffusion extracellular to periplasm | L-valine [extracellular] ⇌ L-valine [periplasm] | several | - | - | -
L-valine transport via ABC system, periplasmatic | ATP [cytoplasm] + H2O [cytoplasm] + L-valine [periplasm] → ADP [cytoplasm] + H+ [cytoplasm] + phosphate [cytoplasm] + L-valine [cytoplasm] | several | - | - | -
L-valine reversible transport via proton symport, periplasmatic | H+ [periplasm] + L-valine [periplasm] ⇌ H+ [cytoplasm] + L-valine [cytoplasm] | several | - | - | -
Xanthine diffusion extracellular to periplasm | Xanthine [extracellular] ⇌ Xanthine [periplasm] | several | - | - | -
xanthine transport in via proton symport, periplasmatic | H+ [periplasm] + Xanthine [periplasm] → H+ [cytoplasm] + Xanthine [cytoplasm] | several | - | - | -